1,3-dimethylbenzene degradation to 3-methylbenzoate in an organism or community that the file does not name
Subsystem of SRR22360836_bin.1 (ParkinsonLab/Chicken_microbiome), a genome-scale metabolic model of an organism or community that the file does not name. It holds 6 reactions and 1 gene.

1. 4-hydroxybenzaldehyde:NAD+ oxidoreductase, EC 1.2.1.28
   H2O + NAD + p-Hydroxybenzaldehyde <-> 2 H+ + NADH + 4-Hydroxybenzoate  (cytosol)
   Genes: k141_74828_88_1386

2. Benzaldehyde:NAD+ oxidoreductase, EC 1.2.1.28
   H2O + NAD + Benzaldehyde <-> 2 H+ + NADH + Benzoate  (cytosol)
   Genes: k141_74828_88_1386

3. p-Methylbenzaldehyde:NADP+ oxidoreductase, EC 1.2.1.7
   H2O + NADP + p-Tolualdehyde <-> 2 H+ + NADPH + Toluate  (cytosol)
   Genes: k141_74828_88_1386

4. rxn03934, EC 1.2.1.7
   H2O + NADP + o-Tolualdehyde <-> 2 H+ + NADPH + o-Toluate  (cytosol)
   Genes: k141_74828_88_1386

5. rxn03935, EC 1.2.1.7
   H2O + NADP + m-Tolualdehyde <-> 2 H+ + NADPH + m-toluate  (cytosol)
   Genes: k141_74828_88_1386

6. 3-hydroxybenzaldehyde:NAD+ oxidoreductase, EC 1.2.1.28
   H2O + NAD + 3-Hydroxybenzaldehyde <-> 2 H+ + NADH + 3-Hydroxybenzoate  (cytosol)
   Genes: k141_74828_88_1386